One subsystem of model_modified (SysBioChalmers/EnzymeConstrained_humanModels), a genome-scale metabolic model of Homo sapiens: 52 reactions and 36 genes.

reaction | equation | compartment | EC | gene rule | PMID
HMR_6993 | benzo[a]pyrene + H+ + NADPH + O2 => benzo[a]pyrene-7,8-oxide + H2O + NADP+ | cytosol | 1.14.14.1 | CYP3A7-CYP3A51P | -
HMR_6996 | benzo[a]pyrene-7,8-oxide + H2O <=> benzo[a]pyrene-7,8-diol | cytosol | 3.3.2.9 | EPHX1 | -
HMR_6998 | benzo[a]pyrene-7,8-diol + GSH + H+ => 7,8-dihydro-7-hydroxy-8-S-glutathionyl-benzo[a]pyrene + H2O | cytosol | 2.5.1.18 | MGST1 or GSTO2 or GSTP1 or MGST2 or GSTT2 or GSTM3 or MGST3 or GSTO1 or GSTM4 or GSTA4 or GSTK1 or GSTM2 | -
HMR_6995 | 4,5-dihydro-4-hydroxy-5-S-glutathionyl-benzo[a]pyrene <=> benzo[a]pyrene-4,5-oxide + GSH + H+ | cytosol | 2.5.1.18 | MGST1 or GSTO2 or GSTP1 or MGST2 or GSTT2 or GSTM3 or MGST3 or GSTO1 or GSTM4 or GSTA4 or GSTK1 or GSTM2 | -
HMR_7003 | (1R,2S)-naphthalene 1,2-oxide + GSH => (1R)-hydroxy-(2R)-glutathionyl-1,2-dihydronaphthalene + H+ | cytosol | 2.5.1.18 | MGST1 or GSTO2 or GSTP1 or MGST2 or GSTT2 or GSTM3 or MGST3 or GSTO1 or GSTM4 or GSTA4 or GSTK1 or GSTM2 | -
HMR_7013 | (1S,2R)-naphthalene 1,2-oxide + GSH => (1S)-hydroxy-(2S)-glutathionyl-1,2-dihydronaphthalene + H+ | cytosol | 2.5.1.18 | MGST1 or GSTO2 or GSTP1 or MGST2 or GSTT2 or GSTM3 or MGST3 or GSTO1 or GSTM4 or GSTA4 or GSTK1 or GSTM2 | -
HMR_7022 | aflatoxin B1-exo-8,9-epoxide + GSH + H+ => aflatoxin B1-exo-8,9-epoxide-GSH | cytosol | 2.5.1.18 | MGST1 or GSTO2 or GSTP1 or MGST2 or GSTT2 or GSTM3 or MGST3 or GSTO1 or GSTM4 or GSTA4 or GSTK1 or GSTM2 | -
HMR_7029 | GSH + trichloroethene => hydrochloride + S-(1,2-dichlorovinyl)glutathione | cytosol | 2.5.1.18 | MGST1 or GSTO2 or GSTP1 or MGST2 or GSTT2 or GSTM3 or MGST3 or GSTO1 or GSTM4 or GSTA4 or GSTK1 or GSTM2 | -
HMR_7041 | bromobenzene-3,4-oxide + GSH + H+ => 3,4-dihydro-3-hydroxy-4-S-glutathionyl bromobenzene | cytosol | 2.5.1.18 | MGST1 or GSTO2 or GSTP1 or MGST2 or GSTT2 or GSTM3 or MGST3 or GSTO1 or GSTM4 or GSTA4 or GSTK1 or GSTM2 | -
HMR_7050 | bromobenzene-2,3-oxide + GSH + H+ => 2,3-dihydro-2-S-glutathionyl-3-hydroxy bromobenzene | cytosol | 2.5.1.18 | MGST1 or GSTO2 or GSTP1 or MGST2 or GSTT2 or GSTM3 or MGST3 or GSTO1 or GSTM4 or GSTA4 or GSTK1 or GSTM2 | -
HMR_7079 | 1-nitronaphthalene-5,6-oxide + GSH + H+ => 1-nitro-5-hydroxy-6-glutathionyl-5,6-dihydronaphthalene | cytosol | 2.5.1.18 | MGST1 or GSTO2 or GSTP1 or MGST2 or GSTT2 or GSTM3 or MGST3 or GSTO1 or GSTM4 or GSTA4 or GSTK1 or GSTM2 | -
HMR_7080 | 1-nitronaphthalene-5,6-oxide + GSH + H+ => 1-nitro-5-glutathionyl-6-hydroxy-5,6-dihydronaphthalene | cytosol | 2.5.1.18 | MGST1 or GSTO2 or GSTP1 or MGST2 or GSTT2 or GSTM3 or MGST3 or GSTO1 or GSTM4 or GSTA4 or GSTK1 or GSTM2 | -
HMR_7083 | 1-nitronaphthalene-7,8-oxide + GSH + H+ => 1-nitro-7-hydroxy-8-glutathionyl-7,8-dihydronaphthalene | cytosol | 2.5.1.18 | MGST1 or GSTO2 or GSTP1 or MGST2 or GSTT2 or GSTM3 or MGST3 or GSTO1 or GSTM4 or GSTA4 or GSTK1 or GSTM2 | -
HMR_7084 | 1-nitronaphthalene-7,8-oxide + GSH + H+ => 1-nitro-7-glutathionyl-8-hydroxy-7,8-dihydronaphthalene | cytosol | 2.5.1.18 | MGST1 or GSTO2 or GSTP1 or MGST2 or GSTT2 or GSTM3 or MGST3 or GSTO1 or GSTM4 or GSTA4 or GSTK1 or GSTM2 | -
HMR_7089 | 2,2-dichloroacetaldehyde + GSH + H+ => S-(2,2-dichloro-1-hydroxy)ethyl glutathione | cytosol | 2.5.1.18 | MGST1 or GSTO2 or GSTP1 or MGST2 or GSTT2 or GSTM3 or MGST3 or GSTO1 or GSTM4 or GSTA4 or GSTK1 or GSTM2 | -
HMR_7100 | 2-bromoacetaldehyde + GSH => 2 H+ + hydrobromic acid + S-(formylmethyl)glutathione | cytosol | 2.5.1.18 | MGST1 or GSTO2 or GSTP1 or MGST2 or GSTT2 or GSTM3 or MGST3 or GSTO1 or GSTM4 or GSTA4 or GSTK1 or GSTM2 | -
HMR_7103 | 1,2-dibromoethane + GSH + H+ => glutathione episulfonium ion + 2 hydrobromic acid | cytosol | - | MGST1 or GSTO2 or GSTP1 or MGST2 or GSTT2 or GSTT2B or GSTM3 or MGST3 or GSTO1 or GSTM4 or GSTA4 or GSTK1 or GSTM2 | -
HMR_7001 | H+ + NADPH + naphthalene + O2 => (1R,2S)-naphthalene 1,2-oxide + H2O + NADP+ | cytosol | 1.14.14.1 | CYP3A7-CYP3A51P | -
HMR_7004 | (1R,2S)-naphthalene 1,2-oxide + H2O => 1,2-dihydronaphthalene-1,2-diol | cytosol | 3.3.2.9 | EPHX1 | -
HMR_7005 | 1,2-dihydronaphthalene-1,2-diol + NADP+ => H+ + NADPH + naphthalene-1,2-diol | cytosol | 1.3.1.20 | AKR1C1 or AKR1C3 | -
HMR_7002 | H+ + NADPH + naphthalene + O2 => (1S,2R)-naphthalene 1,2-oxide + H2O + NADP+ | cytosol | 1.14.14.1 | CYP3A7-CYP3A51P | -
HMR_7014 | (1S,2R)-naphthalene 1,2-oxide + H2O => 1,2-dihydronaphthalene-1,2-diol | cytosol | 3.3.2.9 | EPHX1 | -
HMR_7023 | aflatoxin B1-exo-8,9-epoxide + H2O => aflatoxin B1 diol | cytosol | 3.3.2.9 | EPHX1 | -
HMR_7024 | aflatoxin B1 diol => aflatoxin B1 dialdehyde | cytosol | - | - | -
HMR_7025 | aflatoxin B1 dialdehyde => 1,2,3,4-tetrahydro-alpha,7-dihydroxy-beta-(hydroxymethyl)-9-methoxy-3,4-dioxocyclopenta[c][1]benzopyran-6-propanal | cytosol | 1.1.1.11 | AKR7A2 | -
HMR_7026 | 1,2,3,4-tetrahydro-alpha,7-dihydroxy-beta-(hydroxymethyl)-9-methoxy-3,4-dioxocyclopenta[c][1]benzopyran-6-propanal => 6-[2,3-dihydroxy-1-(hydroxymethyl)propyl]-1,2-dihydro-7-hydroxy-9-methoxy-cyclopenta[c][1]benzopyran-3,4-dione | cytosol | 1.1.1.11 | AKR7A2 | -
HMR_7027 | aflatoxin B1 dialdehyde => alpha-(1,2-dihydroxyethyl)-1,2,3,4-tetrahydro-7-hydroxy-9-methoxy-3,4-dioxocyclopenta[c][1]benzopyran-6-acetaldehyde | cytosol | 1.1.1.11 | AKR7A2 | -
HMR_7028 | alpha-(1,2-dihydroxyethyl)-1,2,3,4-tetrahydro-7-hydroxy-9-methoxy-3,4-dioxocyclopenta[c][1]benzopyran-6-acetaldehyde => 6-[2,3-dihydroxy-1-(hydroxymethyl)propyl]-1,2-dihydro-7-hydroxy-9-methoxy-cyclopenta[c][1]benzopyran-3,4-dione | cytosol | 1.1.1.11 | AKR7A2 | -
HMR_7033 | H+ + NADPH + O2 + trichloroethene => chloral + H2O + NADP+ | cytosol | 1.14.14.1 | CYP3A7-CYP3A51P | -
HMR_7034 | chloral + H2O => chloral hydrate | cytosol | - | - | -
HMR_7035 | chloral hydrate + NAD+ => 2 H+ + NADH + trichloroacetate | cytosol | 1.2.1.5 | ALDH3B1 or ALDH1A3 | -
HMR_7038 | chloral hydrate + H+ + NADH => H2O + NAD+ + trichloroethanol | cytosol | 1.1.1.1 | ADHFE1 or ADH5 | -
HMR_7039 | trichloroethanol + UDP-glucuronate => H+ + trichloroethanol glucuronide + UDP | cytosol | 2.4.1.17 | UGT2B7 | -
HMR_7040 | bromobenzene + H+ + NADPH + O2 => bromobenzene-3,4-oxide + H2O + NADP+ | cytosol | 1.14.14.1 | CYP3A7-CYP3A51P | -
HMR_7042 | bromobenzene-3,4-oxide + H2O => bromobenzene-3,4-dihydrodiol | cytosol | 3.3.2.9 | EPHX1 | -
HMR_7048 | bromobenzene + H+ + NADPH + O2 <=> bromobenzene-2,3-oxide + H2O + NADP+ | cytosol | 1.14.14.1 | CYP3A7-CYP3A51P | -
HMR_7052 | 7,12-dimethylbenz[a]anthracene + H+ + NADPH + O2 => 1a,11b-dihydro-4,9-dimethylbenz[a]anthra[3,4-b]oxirene + H2O + NADP+ | cytosol | 1.14.14.1 | CYP1B1 | -
HMR_7055 | 1a,11b-dihydro-4,9-dimethylbenz[a]anthra[3,4-b]oxirene + H2O => trans-3,4-dihydro-3,4-dihydroxy-7,12-dimethylbenz[a]anthracene | cytosol | 3.3.2.9 | EPHX1 | -
HMR_7054 | 7,12-dimethylbenz[a]anthracene + H+ + NADPH + O2 => 7,12-dimethylbenz[a]anthracene 5,6-oxide + H2O + NADP+ | cytosol | 1.14.14.1 | CYP3A7-CYP3A51P | -
HMR_7058 | 7,12-dimethylbenz[a]anthracene 5,6-oxide + H2O => trans-5,6-dihydro-5,6-dihydroxy-7,12-dimethylbenz[a]anthracene | cytosol | 3.3.2.9 | EPHX1 | -
HMR_7059 | 4-(n-nitrosomethylamino)-1-(3-pyridyl)-1-butanone + H+ + NADPH => 4-(methylnitrosamino)-1-(3-pyridyl)-1-butanol + NADP+ | cytosol | 1.1.1.146, 1.1.1.184, 1.3.1.20 | CBR1 or CBR3 or AKR1C1 or AKR1C3 | -
HMR_7065 | 4-(methylnitrosamino)-1-(3-pyridyl)-1-butanol + UDP-glucuronate => 4-(methylnitrosamino)-1-(3-pyridyl)-1-butanol glucuronide + UDP | cytosol | 2.4.1.17 | UGT2B7 | -
HMR_7066 | 4-(methylnitrosamino)-1-(3-pyridyl)-1-butanol + UDP-glucuronate => NNAL-N-glucuronide + UDP | cytosol | 2.4.1.17 | UGT2B7 | -
HMR_7078 | 1-nitronaphthalene + 2 H+ + NADPH + O2 => 1-nitronaphthalene-5,6-oxide + H2O + NADP+ | cytosol | 1.14.14.1 | CYP3A7-CYP3A51P | -
HMR_7081 | 1-nitronaphthalene-5,6-oxide + H2O => 1-nitro-5,6-dihydroxy-dihydronaphthalene | cytosol | 3.3.2.9 | EPHX1 | -
HMR_7082 | 1-nitronaphthalene + 2 H+ + NADPH + O2 => 1-nitronaphthalene-7,8-oxide + H2O + NADP+ | cytosol | 1.14.14.1 | CYP3A7-CYP3A51P | -
HMR_7088 | 1,1-dichloroethylene + H+ + NADPH + O2 => 2,2-dichloroacetaldehyde + H2O + NADP+ | cytosol | 1.14.14.1 | CYP3A7-CYP3A51P | -
HMR_7099 | 1,2-dibromoethane + NADPH + O2 => 2-bromoacetaldehyde + H2O + hydrobromic acid + NADP+ | cytosol | 1.14.14.1 | CYP2E1 | -
HMR_7688 | PAPS + PNP => 4-nitrophenyl-sulfate + H+ + PAP | cytosol | 2.8.2.1 | SULT1A1 or SULT1A4 or SULT1A3 | -
HMR_6535 | H2O + hypochlorite <=> chloride + H+ + H2O2 | cytosol | 1.11.1.7 | PRDX6 or PXDN | 10753880
HMR_6536 | H+ + hypochlorite + nitrite <=> H2O + nitryl-chloride | cytosol | 1.11.1.7 | PRDX6 or PXDN | 9450756
HMR_9569 | 4-nitrophenyl-phosphate + H2O => Pi + PNP | extracellular | 3.1.3.1, 3.1.3.2, 3.1.3.41 | ALDH3B1 or ACP2 or ACP1 or PXYLP1 or ACP6 or ALDH1A3 | 11797369, 1730777, 388794

Genes: CYP3A7-CYP3A51P, MGST1, GSTO2, GSTP1, MGST2, GSTT2, GSTM3, MGST3, GSTO1, GSTM4, GSTA4, GSTK1, GSTM2, EPHX1, AKR1C1, AKR1C3, AKR7A2, ALDH3B1, ALDH1A3, ADHFE1, ADH5, UGT2B7, CYP1B1, CBR1, CBR3, CYP2E1, GSTT2B, SULT1A1, SULT1A4, SULT1A3, PRDX6, PXDN, ACP2, ACP1, PXYLP1, ACP6

Subsystem: Metabolism of xenobiotics by cytochrome P450